A KEGG organism pathway
Organism: Hyaena hyaena (striped hyena) (Eukaryotes > Animals > Mammals > Carnivora) (part 5 of 14)
Projected from a reference pathway through KEGG orthologs, so not all of it need apply to this organism.

[Reaction sequence 53]
3. 1-Phosphatidyl-D-myo-inositol 4,5-bisphosphate <=> D-myo-Inositol 1,4,5-trisphosphate. 1-Phosphatidyl-D-myo-inositol 4,5-bisphosphate + H2O <=> D-myo-Inositol 1,4,5-trisphosphate + 1,2-Diacyl-sn-glycerol (R03435, EC 3.1.4.11). Catalysed by phosphatidylinositol phospholipase C, gamma-1: PLCG1 (120228585); phosphatidylinositol phospholipase C, delta: PLCD3 (120222292), PLCD4 (120232448), PLCD1 (120235107); phosphatidylinositol phospholipase C, beta: PLCB1 (120226357), PLCB4 (120226638), PLCB2 (120232253), PLCB3 (120240178); phosphatidylinositol phospholipase C, gamma-2: PLCG2 (120228197); phosphatidylinositol phospholipase C, epsilon: PLCE1 (120230566); phosphatidylinositol phospholipase C, zeta: PLCZ1 (120243007); phosphatidylinositol phospholipase C, eta: PLCH1 (120234271), PLCH2 (120242584).
4. D-myo-Inositol 1,4,5-trisphosphate <=> 1D-myo-Inositol 1,3,4,5-tetrakisphosphate. ATP + D-myo-Inositol 1,4,5-trisphosphate <=> ADP + 1D-myo-Inositol 1,3,4,5-tetrakisphosphate (R03433, EC 2.7.1.127). Catalysed by 1D-myo-inositol-triphosphate 3-kinase: ITPKA (120232297), ITPKB (120234143), ITPKC (120241121).

[Reaction sequence 54]
1. 1D-myo-Inositol 1,3,4,5-tetrakisphosphate <=> 1D-myo-Inositol 1,3,4-trisphosphate. 1D-myo-Inositol 1,3,4,5-tetrakisphosphate + H2O <=> 1D-myo-Inositol 1,3,4-trisphosphate + Orthophosphate (R03430, EC 3.1.3.56). Catalysed by inositol polyphosphate 5-phosphatase INPP5A: INPP5A (120245366); inositol polyphosphate 5-phosphatase INPP5J/K: INPP5J (120227854), INPP5K (120245645).
2. 1D-myo-Inositol 1,3,4-trisphosphate <=> D-myo-Inositol 3,4-bisphosphate. 1D-myo-Inositol 1,3,4-trisphosphate + H2O <=> D-myo-Inositol 3,4-bisphosphate + Orthophosphate (R03427, EC 3.1.3.57). Catalysed by inositol polyphosphate 1-phosphatase: INPP1 (120233471).
3. D-myo-Inositol 3,4-bisphosphate <=> 1D-myo-Inositol 3-phosphate. D-myo-Inositol 3,4-bisphosphate + H2O <=> 1D-myo-Inositol 3-phosphate + Orthophosphate (R04372, EC 3.1.3.66). Catalysed by inositol polyphosphate-4-phosphatase: INPP4A (120232055), INPP4B (120242439).
4. 1D-myo-Inositol 3-phosphate <=> myo-Inositol. 1D-myo-Inositol 3-phosphate + H2O <=> myo-Inositol + Orthophosphate (R01187, EC 3.1.3.25). Catalysed by myo-inositol-1(or 4)-monophosphatase: IMPA2 (120220205), IMPA1 (120225021).

[Reaction sequence 55]
1. [Protein]-L-serine <=> (Xyl)1 (Ser)1. UDP-D-xylose + [Protein]-L-serine <=> UDP + G00154 (R05925, EC 2.4.2.26). Catalysed by protein xylosyltransferase: XYLT1 (120221479), XYLT2 (120229124).
2. (Xyl)1 (Ser)1 <=> (Gal)1 (Xyl)1 (Ser)1. UDP-D-galactose + G00154 <=> UDP + G00155 (R05926, EC 2.4.1.133). Catalysed by xylosylprotein 4-beta-galactosyltransferase: B4GALT7 (120246961).
3. (Gal)1 (Xyl)1 (Ser)1 <=> (Gal)2 (Xyl)1 (Ser)1. UDP-D-galactose + G00155 <=> UDP + G00156 (R05927, EC 2.4.1.134). Catalysed by galactosylxylosylprotein 3-beta-galactosyltransferase: B3GALT6 (120242505).
4. (Gal)2 (Xyl)1 (Ser)1 <=> (Gal)2 (GlcA)1 (Xyl)1 (Ser)1. UDP-D-glucuronate + G00156 <=> UDP + G00157 (R05928, EC 2.4.1.135). Catalysed by galactosylgalactosylxylosylprotein 3-beta-glucuronosyltransferase 3: B3GAT3 (120249216).

[Reaction sequence 56]
1. L-Tryptophan <=> 5-Hydroxy-L-tryptophan. Tetrahydrobiopterin + L-Tryptophan + Oxygen <=> 5-Hydroxy-L-tryptophan + Dihydrobiopterin + H2O (R01814, EC 1.14.16.4). Catalysed by tryptophan 5-monooxygenase: TPH2 (120223353), TPH1 (120234792).
2. 5-Hydroxy-L-tryptophan <=> Serotonin. 5-Hydroxy-L-tryptophan <=> Serotonin + CO2 (R02701, EC 4.1.1.28). Catalysed by aromatic-L-amino-acid/L-tryptophan decarboxylase: DDC.
3. Serotonin <=> N-Acetylserotonin. Acetyl-CoA + Serotonin <=> CoA + N-Acetylserotonin (R02911, EC 2.3.1.87). Catalysed by arylalkylamine N-acetyltransferase: AANAT (120228269).
4. N-Acetylserotonin <=> Melatonin. S-Adenosyl-L-methionine + N-Acetylserotonin <=> S-Adenosyl-L-homocysteine + Melatonin (R03130, EC 2.1.1.4). Catalysed by acetylserotonin O-methyltransferase: ASMT (120240552).

[Reaction sequence 57 (genes listed for only part of it)]
1. L-Histidine <=> Urocanate. L-Histidine <=> Urocanate + Ammonia (R01168, EC 4.3.1.3). Catalysed by histidine ammonia-lyase: HAL (120234649).
2. Urocanate <=> 4-Imidazolone-5-propanoate. 4-Imidazolone-5-propanoate <=> Urocanate + H2O (R02914, EC 4.2.1.49). Catalysed by urocanate hydratase: UROC1 (120221258).
3. 4-Imidazolone-5-propanoate <=> N-Formimino-L-glutamate. 4-Imidazolone-5-propanoate + H2O <=> N-Formimino-L-glutamate (R02288, EC 3.5.2.7). Catalysed by imidazolonepropionase: AMDHD1 (120234638).
4. N-Formimino-L-glutamate <=> N-Formyl-L-glutamate. Reaction R02286. No gene is listed for this step.
5. N-Formyl-L-glutamate <=> L-Glutamate. Reaction R00525. No gene is listed for this step.
  Alternative to steps 4-5: N-Formimino-L-glutamate <=> L-Glutamate. 5-Formiminotetrahydrofolate + L-Glutamate <=> Tetrahydrofolate + N-Formimino-L-glutamate (R02287, EC 2.1.2.5). Catalysed by glutamate formiminotransferase / formiminotetrahydrofolate cyclodeaminase: FTCD (120248661).

[Reaction sequence 58]
1. Glycine + Lipoylprotein <=> [Protein]-S8-aminomethyldihydrolipoyllysine + CO2 (R03425, EC 1.4.4.2). Catalysed by glycine cleavage system P protein (glycine dehydrogenase): GLDC (120220119).
2. [Protein]-S8-aminomethyldihydrolipoyllysine + Tetrahydrofolate <=> Dihydrolipoylprotein + 5,10-Methylenetetrahydrofolate + Ammonia (R04125, EC 2.1.2.10). Catalysed by glycine cleavage system T protein (aminomethyltransferase): AMT (120229393).
3. Dihydrolipoylprotein <=> Lipoylprotein. Dihydrolipoylprotein + NAD+ <=> Lipoylprotein + NADH + H+ (R03815, EC 1.8.1.4). Catalysed by dihydrolipoyl dehydrogenase: DLD.
4. From the substrate of step 2: Glycine + Tetrahydrofolate <=> Ammonia + 5,10-Methylenetetrahydrofolate. Glycine + Tetrahydrofolate + NAD+ <=> 5,10-Methylenetetrahydrofolate + Ammonia + CO2 + NADH + H+ (R01221, EC 1.4.1.27). Catalysed by glycine cleavage system P protein (glycine dehydrogenase): GLDC; dihydrolipoyl dehydrogenase: DLD; glycine cleavage system T protein (aminomethyltransferase): AMT; glycine cleavage system H protein: GCSH (120227920), 120242406.

[Reaction sequence 59]
1. D-Galactose <=> alpha-D-Galactose (R10619, EC 5.1.3.3). Catalysed by aldose 1-epimerase: GALM (120244623).
2. alpha-D-Galactose <=> alpha-D-Galactose 1-phosphate. ATP + alpha-D-Galactose <=> ADP + alpha-D-Galactose 1-phosphate (R01092, EC 2.7.1.6). Catalysed by galactokinase: GALK1 (120228306).
3. alpha-D-Galactose 1-phosphate + UDP-glucose <=> UDP-alpha-D-galactose + D-Glucose 1-phosphate. UDP-glucose + alpha-D-Galactose 1-phosphate <=> D-Glucose 1-phosphate + UDP-alpha-D-galactose (R00955, EC 2.7.7.12). Catalysed by UDPglucose--hexose-1-phosphate uridylyltransferase: GALT (120241713).
4. UDP-alpha-D-galactose <=> UDP-glucose. UDP-glucose <=> UDP-alpha-D-galactose (R00291, EC 5.1.3.2). Catalysed by UDP-glucose 4-epimerase: GALE (120231301).

[Reaction sequence 60]
1. N-Acylsphingosine <=> Galactosylceramide. UDP-alpha-D-galactose + N-Acylsphingosine <=> UDP + Galactosylceramide (R01500, EC 2.4.1.47). Catalysed by ceramide galactosyltransferase: UGT8 (120225123).
2. Galactosylceramide <=> Sulfatide. 3'-Phosphoadenylyl sulfate + Galactosylceramide <=> Adenosine 3',5'-bisphosphate + Sulfatide (R04017, EC 2.8.2.11). Catalysed by galactosylceramide sulfotransferase: GAL3ST1 (120227848).
3. New starting compound: 1-Alkyl-2-acylglycerol <=> Galactosyl-1-alkyl-2-acylglycerol. 1-Alkyl-2-acylglycerol + UDP-alpha-D-galactose <=> Galactosyl-1-alkyl-2-acylglycerol + UDP (R10804, EC 2.4.1.47). Catalysed by ceramide galactosyltransferase: UGT8.
4. Galactosyl-1-alkyl-2-acylglycerol <=> Seminolipid. 3'-Phosphoadenylyl sulfate + Galactosyl-1-alkyl-2-acylglycerol <=> Adenosine 3',5'-bisphosphate + Seminolipid (R10805, EC 2.8.2.11). Catalysed by galactosylceramide sulfotransferase: GAL3ST1.

[Reaction sequence 61 (genes listed for only part of it)]
1. Dermatan sulfate <=> (GalNAc)2 (GlcA)1 (LIdoA)1 (S)3. Reaction R07820. No gene is listed for this step.
2. (GalNAc)2 (GlcA)1 (LIdoA)1 (S)3 <=> (GalNAc)2 (GlcA)1 (LIdoA)1 (S)2. G13041 + H2O <=> G13042 + Sulfate (R07821, EC 3.1.6.13). Catalysed by iduronate 2-sulfatase: IDS.
3. (GalNAc)2 (GlcA)1 (LIdoA)1 (S)2 <=> (GalNAc)2 (GlcA)1 (S)2. G13042 + H2O <=> G12336 + L-Iduronic acid (R07822, EC 3.2.1.76). Catalysed by L-iduronidase: IDUA.
4. (GalNAc)2 (GlcA)1 (S)2 <=> (GalNAc)2 (GlcA)1 (S)1. G12336 + H2O <=> G13043 + Sulfate (R07823, EC 3.1.6.12). Catalysed by arylsulfatase B: ARSB (120242010).
5. (GalNAc)2 (GlcA)1 (S)1 <=> DWA-2. G13043 + H2O <=> DWA-2 + N-Acetylgalactosamine (R07824, EC 3.2.1.35). Catalysed by hyaluronoglucosaminidase: HYAL1 (120229281), 120236730, 120236736.

[Reaction sequence 62]
1. Acetyl-CoA <=> Malonyl-CoA. ATP + Acetyl-CoA + HCO3- <=> ADP + Orthophosphate + Malonyl-CoA (R00742, EC 6.4.1.2). Catalysed by acetyl-CoA carboxylase / biotin carboxylase 2: ACACB (120237339); acetyl-CoA carboxylase / biotin carboxylase 1: ACACA (120248107).
2. Malonyl-CoA <=> Malonyl-[acyl-carrier protein]. Malonyl-CoA + Acyl-carrier protein <=> CoA + Malonyl-[acyl-carrier protein] (R01626, EC 2.3.1.39, 2.3.1.85). Catalysed by [acyl-carrier-protein] S-malonyltransferase: MCAT (120235078); fatty acid synthase, animal type: FASN.
3. From the substrate of step 1: Acetyl-CoA <=> Acetyl-[acyl-carrier protein]. Acetyl-CoA + Acyl-carrier protein <=> CoA + Acetyl-[acyl-carrier protein] (R01624, EC 2.3.1.85). Catalysed by fatty acid synthase, animal type: FASN.
4. Acetyl-[acyl-carrier protein] + Malonyl-[acyl-carrier protein] <=> Acetoacetyl-[acp]. Reaction R04355 (FASN, OXSM), as in step 1 of reaction sequence 1.

[Reaction sequence 63]
1. sn-Glycerol 3-phosphate <=> 1-Acyl-sn-glycerol 3-phosphate. sn-Glycerol 3-phosphate + Acyl-CoA <=> 1-Acyl-sn-glycerol 3-phosphate + CoA (R00851, EC 2.3.1.15). Catalysed by glycerol-3-phosphate O-acyltransferase 1/2: GPAT2 (120231577), GPAM (120235344); glycerol-3-phosphate O-acyltransferase 3/4: GPAT4 (120234028), GPAT3 (120246474).
2. 1-Acyl-sn-glycerol 3-phosphate <=> Phosphatidate. Phosphatidate + CoA <=> 1-Acyl-sn-glycerol 3-phosphate + Acyl-CoA (R02241, EC 2.3.1.51). Catalysed by lysophosphatidate acyltransferase: AGPAT1 (120221860), AGPAT2 (120221961); lysocardiolipin and lysophospholipid acyltransferase: LCLAT1 (120235908); lysophospholipid acyltransferase 1/2: MBOAT2 (120231126), MBOAT1 (120235255); lysophosphatidic acid acyltransferase / lysophosphatidylinositol acyltransferase: AGPAT4 (120224268), AGPAT3 (120240656); lysophosphatidiate acyltransferase: AGPAT5 (120221658).
3. Phosphatidate <=> 1,2-Diacyl-sn-glycerol. Phosphatidate + H2O <=> 1,2-Diacyl-sn-glycerol + Orthophosphate (R02239, EC 3.1.3.4). Catalysed by phospholipid phosphatase: PLPP3 (120235544), PLPP1 (120239969), PLPP2 (120242417); phosphatidate phosphatase LPIN: LPIN3 (120228626), LPIN1 (120231135), LPIN2 (120239082).
4. 1,2-Diacyl-sn-glycerol <=> Triacylglycerol. Triacylglycerol + CoA <=> 1,2-Diacyl-sn-glycerol + Acyl-CoA (R02251, EC 2.3.1.20). Catalysed by diacylglycerol O-acyltransferase 1: DGAT1 (120246564); diacylglycerol O-acyltransferase 2: DGAT2 (120229587); 2-acylglycerol O-acyltransferase 3: 120239330, 120239331, 120239335.

[Reaction sequence 64]
1. D-Fructose 6-phosphate <=> D-Glucosamine 6-phosphate. L-Glutamine + D-Fructose 6-phosphate <=> L-Glutamate + D-Glucosamine 6-phosphate (R00768, EC 2.6.1.16). Catalysed by glutamine---fructose-6-phosphate transaminase (isomerizing): 120219777, GFPT1 (120236631), GFPT2 (120245696).
2. D-Glucosamine 6-phosphate <=> N-Acetyl-D-glucosamine 6-phosphate. Acetyl-CoA + D-Glucosamine 6-phosphate <=> CoA + N-Acetyl-D-glucosamine 6-phosphate (R02058, EC 2.3.1.4). Catalysed by glucosamine-phosphate N-acetyltransferase: GNPNAT1 (120237279).
3. N-Acetyl-D-glucosamine 6-phosphate <=> N-Acetyl-alpha-D-glucosamine 1-phosphate (R08193, EC 5.4.2.3). Catalysed by phosphoacetylglucosamine mutase: PGM3 (120243548).
4. N-Acetyl-alpha-D-glucosamine 1-phosphate <=> UDP-N-acetyl-alpha-D-glucosamine. UTP + N-Acetyl-alpha-D-glucosamine 1-phosphate <=> Diphosphate + UDP-N-acetyl-alpha-D-glucosamine (R00416, EC 2.7.7.23). Catalysed by UDP-N-acetylglucosamine/UDP-N-acetylgalactosamine diphosphorylase: UAP1L1 (120226443), UAP1 (120241059).

[Reaction sequence 65]
1. L-Ornithine <=> L-Glutamate 5-semialdehyde. L-Ornithine + 2-Oxoglutarate <=> L-Glutamate 5-semialdehyde + L-Glutamate (R00667, EC 2.6.1.13). Catalysed by ornithine--oxo-acid transaminase: OAT (120235546).
2. L-Glutamate 5-semialdehyde <=> (S)-1-Pyrroline-5-carboxylate. L-Glutamate 5-semialdehyde <=> (S)-1-Pyrroline-5-carboxylate + H2O (R03314). Non-enzymatic.
3. (S)-1-Pyrroline-5-carboxylate <=> L-Proline. L-Proline + NAD+ <=> (S)-1-Pyrroline-5-carboxylate + NADH + H+ (R01248, EC 1.5.1.2). Catalysed by pyrroline-5-carboxylate reductase: PYCR1 (120228069), PYCR2 (120234118), PYCR3 (120246528). Alternatively: L-Proline + NADP+ <=> (S)-1-Pyrroline-5-carboxylate + NADPH + H+ (R01251, EC 1.5.1.2). Catalysed by pyrroline-5-carboxylate reductase: PYCR1, PYCR2, PYCR3.
4. L-Proline <=> (S)-1-Pyrroline-5-carboxylate. L-Proline + Quinone <=> (S)-1-Pyrroline-5-carboxylate + Hydroquinone (R01253, EC 1.5.5.2). Catalysed by proline dehydrogenase: 120238852.

[Reaction sequence 66]
1. C22970 <=> C22971. C22970 + H2O <=> C22971 + Hexadecanoic acid (R13398, EC 3.-.-.-). Catalysed by GPI inositol-deacylase: PGAP1 (120242970).
2. C22971 <=> C22963. C22971 + H2O <=> C22963 + Ethanolamine phosphate (R13399, EC 3.1.-.-). Catalysed by ethanolamine phosphate phosphodiesterase: MPPE1 (120220193).
3. C22963 <=> C22964. C22963 + H2O <=> C22964 + Unsaturated fatty acid (R13394, EC 3.1.1.-). Catalysed by post-GPI attachment to proteins factor 3: PGAP3 (120229152).
4. C22964 <=> C22965. C22964 + Stearoyl-CoA <=> C22965 + CoA (R13396, EC 2.3.1.-). Catalysed by post-GPI attachment to proteins factor 2: PGAP2 (120245110).

[Reaction sequence 67]
1. 3-Phospho-D-glycerate <=> 3-Phosphonooxypyruvate. 3-Phospho-D-glycerate + NAD+ <=> 3-Phosphonooxypyruvate + NADH + H+ (R01513, EC 1.1.1.95). Catalysed by D-3-phosphoglycerate dehydrogenase / 2-oxoglutarate reductase: PHGDH (120247649).
2. 3-Phosphonooxypyruvate <=> O-Phospho-L-serine. O-Phospho-L-serine + 2-Oxoglutarate <=> 3-Phosphonooxypyruvate + L-Glutamate (R04173, EC 2.6.1.52). Catalysed by phosphoserine aminotransferase: 120238456.
3. O-Phospho-L-serine <=> L-Serine. O-Phospho-L-serine + H2O <=> L-Serine + Orthophosphate (R00582, EC 3.1.3.3). Catalysed by phosphoserine phosphatase: PSPH (120235657).

[Reaction sequence 68]
1. L-Glutamate <=> 4-Aminobutanoate. L-Glutamate <=> 4-Aminobutanoate + CO2 (R00261, EC 4.1.1.15). Catalysed by glutamate decarboxylase: GAD1 (120222594), GAD2 (120222620), 120223570, 120230791.
2. 4-Aminobutanoate <=> Succinate semialdehyde. 4-Aminobutanoate + 2-Oxoglutarate <=> Succinate semialdehyde + L-Glutamate (R01648, EC 2.6.1.19). Catalysed by 4-aminobutyrate aminotransferase / (S)-3-amino-2-methylpropionate transaminase: ABAT (120239832).
3. Succinate semialdehyde <=> Succinate. Succinate semialdehyde + NAD+ + H2O <=> Succinate + NADH + H+ (R00713, EC 1.2.1.24). Catalysed by succinate-semialdehyde dehydrogenase: ALDH5A1 (120219836).

[Reaction sequence 69]
1. Dimethylallyl diphosphate + Isopentenyl diphosphate <=> Geranyl diphosphate. Dimethylallyl diphosphate + Isopentenyl diphosphate <=> Diphosphate + Geranyl diphosphate (R01658, EC 2.5.1.1). Catalysed by farnesyl diphosphate synthase: FDPS (120244668); geranylgeranyl diphosphate synthase, type III: GGPS1 (120241829).
2. Geranyl diphosphate + Isopentenyl diphosphate <=> trans,trans-Farnesyl diphosphate. Geranyl diphosphate + Isopentenyl diphosphate <=> Diphosphate + trans,trans-Farnesyl diphosphate (R02003, EC 2.5.1.10). Catalysed by farnesyl diphosphate synthase: FDPS; geranylgeranyl diphosphate synthase, type III: GGPS1.
3. trans,trans-Farnesyl diphosphate + Isopentenyl diphosphate <=> Geranylgeranyl diphosphate. trans,trans-Farnesyl diphosphate + Isopentenyl diphosphate <=> Diphosphate + Geranylgeranyl diphosphate (R02061, EC 2.5.1.29). Catalysed by geranylgeranyl diphosphate synthase, type III: GGPS1.

[Reaction sequence 70]
1. 1D-myo-Inositol 1,3,4-trisphosphate <=> 1D-myo-Inositol 1,3,4,6-tetrakisphosphate. ATP + 1D-myo-Inositol 1,3,4-trisphosphate <=> ADP + 1D-myo-Inositol 1,3,4,6-tetrakisphosphate (R03429, EC 2.7.1.159). Catalysed by inositol-1,3,4-trisphosphate 5/6-kinase / inositol-tetrakisphosphate 1-kinase: ITPK1 (120220241).
2. 1D-myo-Inositol 1,3,4,6-tetrakisphosphate <=> 1D-myo-Inositol 1,3,4,5,6-pentakisphosphate. ATP + 1D-myo-Inositol 1,3,4,6-tetrakisphosphate <=> ADP + 1D-myo-Inositol 1,3,4,5,6-pentakisphosphate (R03478, EC 2.7.1.140). Catalysed by inositol-polyphosphate multikinase: IPMK (120226790).
3. 1D-myo-Inositol 1,3,4,5,6-pentakisphosphate <=> Phytic acid. Phytic acid + ADP <=> 1D-myo-Inositol 1,3,4,5,6-pentakisphosphate + ATP (R05202, EC 2.7.1.158). Catalysed by inositol-pentakisphosphate 2-kinase: IPPK (120219624).

[Reaction sequence 71]
1. (Gal)2 (GlcA)1 (Xyl)1 (Ser)1 <=> (Gal)2 (GalNAc)1 (GlcA)1 (Xyl)1 (Ser)1. UDP-N-acetyl-D-galactosamine + G00157 <=> UDP + G00158 (R05929, EC 2.4.1.174). Catalysed by chondroitin sulfate N-acetylgalactosaminyltransferase 1/2: CSGALNACT1 (120234018), CSGALNACT2 (120249250).
2. (Gal)2 (GalNAc)1 (GlcA)1 (Xyl)1 (Ser)1 <=> (Gal)2 (GalNAc)1 (GlcA)2 (Xyl)1 (Ser)1. UDP-D-glucuronate + G00158 <=> UDP + G00159 (R05931, EC 2.4.1.226). Catalysed by chondroitin polymerizing factor: CHPF (120219822); chondroitin polymerizing factor 2: CHPF2 (120230919); chondroitin sulfate synthase: CHSY1 (120233697), CHSY3 (120234723).
3. (Gal)2 (GalNAc)1 (GlcA)2 (Xyl)1 (Ser)1 <=> (Gal)2 (GalNAc)2 (GlcA)2 (Xyl)1 (Ser)1. UDP-N-acetyl-D-galactosamine + G00159 <=> UDP + G00160 (R05932, EC 2.4.1.175). Catalysed by chondroitin polymerizing factor: CHPF; chondroitin sulfate synthase: CHSY1, CHSY3.

[Reaction sequence 72]
1. (Gal)2 (GlcA)1 (Xyl)1 (Ser)1 <=> (Gal)2 (GlcA)1 (GlcNAc)1 (Xyl)1 (Ser)1. UDP-N-acetyl-D-glucosamine + G00157 <=> UDP + G00162 (R05930, EC 2.4.1.223). Catalysed by alpha-1,4-N-acetylglucosaminyltransferase EXTL2: EXTL2 (120226813); alpha-1,4-N-acetylglucosaminyltransferase EXTL3: EXTL3 (120220154).
2. (Gal)2 (GlcA)1 (GlcNAc)1 (Xyl)1 (Ser)1 <=> (Gal)2 (GlcA)2 (GlcNAc)1 (Xyl)1 (Ser)1. UDP-D-glucuronate + G00162 <=> UDP + G00163 (R05935, EC 2.4.1.225). Catalysed by glucuronyl/N-acetylglucosaminyl transferase EXT1: EXT1 (120228668); glucuronyl/N-acetylglucosaminyl transferase EXT2: EXT2 (120228461).
3. (Gal)2 (GlcA)2 (GlcNAc)1 (Xyl)1 (Ser)1 <=> (Gal)2 (GlcA)2 (GlcNAc)2 (Xyl)1 (Ser)1. UDP-N-acetyl-D-glucosamine + G00163 <=> UDP + G00164 (R05936, EC 2.4.1.224). Catalysed by alpha-1,4-N-acetylglucosaminyltransferase EXTL1: EXTL1 (120230901); alpha-1,4-N-acetylglucosaminyltransferase EXTL3: EXTL3.

[Reaction sequence 73]
1. L-Arginine <=> Guanidinoacetate. L-Arginine + Glycine <=> L-Ornithine + Guanidinoacetate (R00565, EC 2.1.4.1). Catalysed by glycine amidinotransferase: GATM (120243802).
2. Guanidinoacetate <=> Creatine. S-Adenosyl-L-methionine + Guanidinoacetate <=> S-Adenosyl-L-homocysteine + Creatine (R01883, EC 2.1.1.2). Catalysed by guanidinoacetate N-methyltransferase: GAMT (120242358).
3. Creatine <=> Phosphocreatine. ATP + Creatine <=> ADP + Phosphocreatine (R01881, EC 2.7.3.2). Catalysed by creatine kinase: CKMT2 (120222316), CKMT1A (120232299), CKB (120247777); creatine kinase M-type: CKM (120242413).
4. Phosphocreatine <=> Creatinine. Phosphocreatine <=> Creatinine + Orthophosphate (R07420). Non-enzymatic.

[Reaction sequence 74]
1. Cholic acid <=> Choloyl-CoA. ATP + Cholic acid + CoA <=> AMP + Diphosphate + Choloyl-CoA (R02794, EC 6.2.1.7). Catalysed by solute carrier family 27 (fatty acid transporter), member 5: SLC27A5 (120227093).
2. Choloyl-CoA <=> Taurocholate. Choloyl-CoA + Taurine <=> CoA + Taurocholate (R03720, EC 2.3.1.65). Catalysed by bile acid-CoA:amino acid N-acyltransferase: BAAT (120224623), 120224624.
3. From the product of step 1: Choloyl-CoA <=> Glycocholate. Choloyl-CoA + Glycine <=> CoA + Glycocholate (R03718, EC 2.3.1.65). Catalysed by bile acid-CoA:amino acid N-acyltransferase: BAAT, 120224624.

[Reaction sequence 75]
1. L-Glutamate <=> L-Glutamyl 5-phosphate. ATP + L-Glutamate <=> ADP + L-Glutamyl 5-phosphate (R00239, EC 2.7.2.11). Catalysed by delta-1-pyrroline-5-carboxylate synthetase: ALDH18A1 (120230607).
2. L-Glutamyl 5-phosphate <=> L-Glutamate 5-semialdehyde. L-Glutamate 5-semialdehyde + Orthophosphate + NADP+ <=> L-Glutamyl 5-phosphate + NADPH + H+ (R03313, EC 1.2.1.41). Catalysed by delta-1-pyrroline-5-carboxylate synthetase: ALDH18A1.
3. L-Glutamate 5-semialdehyde <=> (S)-1-Pyrroline-5-carboxylate. L-Glutamate 5-semialdehyde <=> (S)-1-Pyrroline-5-carboxylate + H2O (R03314). Non-enzymatic.
4. (S)-1-Pyrroline-5-carboxylate <=> L-Proline. Reaction R01251 (PYCR1, PYCR2, PYCR3), as in step 3 of reaction sequence 65.

[Reaction sequence 76]
1. Triacylglycerol <=> 1,2-Diacyl-sn-glycerol. Triacylglycerol + H2O <=> 1,2-Diacyl-sn-glycerol + Fatty acid (R02250, EC 3.1.1.3). Catalysed by bile salt-stimulated lipase: CEL (120230164); patatin-like phospholipase domain-containing protein 3: PNPLA3 (120234936); pancreatic triacylglycerol lipase: PNLIP (120235165); pancreatic lipase-related protein 1: PNLIPRP1 (120235171); pancreatic lipase-related protein 2: 120235167; pancreatic lipase-related protein 3: PNLIPRP3 (120235176); gastric triacylglycerol lipase: LIPF (120225110); patatin-like phospholipase domain-containing protein 2: PNPLA2 (120223431); hepatic triacylglycerol lipase: LIPC (120230840); endothelial lipase: LIPG (120229721).
2. 1,2-Diacyl-sn-glycerol <=> 1-Acylglycerol. 1,2-Diacyl-sn-glycerol + H2O <=> 1-Acylglycerol + Fatty acid (R02687, EC 3.1.1.3). Catalysed by bile salt-stimulated lipase: CEL; patatin-like phospholipase domain-containing protein 3: PNPLA3; pancreatic triacylglycerol lipase: PNLIP; pancreatic lipase-related protein 1: PNLIPRP1; pancreatic lipase-related protein 2: 120235167; pancreatic lipase-related protein 3: PNLIPRP3; gastric triacylglycerol lipase: LIPF; patatin-like phospholipase domain-containing protein 2: PNPLA2; hepatic triacylglycerol lipase: LIPC; endothelial lipase: LIPG.
3. 1-Acylglycerol <=> Glycerol. 1-Acylglycerol + H2O <=> Glycerol + Fatty acid (R01351, EC 3.1.1.23). Catalysed by acylglycerol lipase: MGLL (120242724); abhydrolase domain-containing protein 16A: ABHD16A (120221937).

[Reaction sequence 77]
1. Propanoyl-CoA <=> (S)-Methylmalonyl-CoA. ATP + Propanoyl-CoA + HCO3- <=> ADP + Orthophosphate + (S)-Methylmalonyl-CoA (R01859, EC 6.4.1.3). Catalysed by propionyl-CoA carboxylase alpha subunit: PCCA (120246656); propionyl-CoA carboxylase beta subunit: PCCB (120248230).
2. (S)-Methylmalonyl-CoA <=> (R)-Methylmalonyl-CoA. (R)-Methylmalonyl-CoA <=> (S)-Methylmalonyl-CoA (R02765, EC 5.1.99.1). Catalysed by methylmalonyl-CoA/ethylmalonyl-CoA epimerase: MCEE (120220171).
3. (R)-Methylmalonyl-CoA <=> Succinyl-CoA (R00833, EC 5.4.99.2). Catalysed by methylmalonyl-CoA mutase: MMUT (120224640).

[Reaction sequence 78]
1. alpha-D-Glucose <=> alpha-D-Glucose 6-phosphate. Reaction R01786 (HK1, HKDC1, HK3, HK2, GCK), as in step 1 of reaction sequence 8.
2. alpha-D-Glucose 6-phosphate <=> D-Glucose 1-phosphate. D-Glucose 1-phosphate <=> alpha-D-Glucose 6-phosphate (R00959, EC 5.4.2.2). Catalysed by phosphoglucomutase: PGM1 (120232637); phosphoglucomutase / phosphopentomutase: PGM2 (120228548).
3. D-Glucose 1-phosphate <=> UDP-glucose. UTP + D-Glucose 1-phosphate <=> Diphosphate + UDP-glucose (R00289, EC 2.7.7.9). Catalysed by UTP--glucose-1-phosphate uridylyltransferase: UGP2 (120239067).

[Reaction sequence 79]
1. Choline <=> Betaine aldehyde. Choline + Acceptor <=> Betaine aldehyde + Reduced acceptor (R01025, EC 1.1.99.1). Catalysed by choline dehydrogenase: CHDH (120239389).
2. Betaine aldehyde <=> Betaine. Betaine aldehyde + NAD+ + H2O <=> Betaine + NADH + 2 H+ (R02565, EC 1.2.1.8). Catalysed by aldehyde dehydrogenase family 7 member A1: ALDH7A1. Alternatively: Betaine aldehyde + NADP+ + H2O <=> Betaine + NADPH + 2 H+ (R02566, EC 1.2.1.8). Catalysed by aldehyde dehydrogenase family 7 member A1: ALDH7A1.

[Reaction sequence 80]
1. Lactosylceramide <=> GM3. CMP-N-acetylneuraminate + Lactosylceramide <=> CMP + GM3 (R05937, EC 2.4.3.9). Catalysed by lactosylceramide alpha-2,3-sialyltransferase (sialyltransferase 9): ST3GAL5 (120245540).
2. GM3 <=> GD3. CMP-N-acetylneuraminate + GM3 <=> CMP + GD3 (R05940, EC 2.4.3.8). Catalysed by alpha-N-acetylneuraminate alpha-2,8-sialyltransferase (sialyltransferase 8A): ST8SIA1 (120236008).
3. GD3 <=> GT3. CMP-N-acetylneuraminate + GD3 <=> CMP + GT3 (R05947, EC 2.4.3.8). Catalysed by alpha-N-acetyl-neuraminate alpha-2,8-sialyltransferase (sialyltransferase 8E): ST8SIA5 (120229715); alpha-N-acetylneuraminate alpha-2,8-sialyltransferase (sialyltransferase 8A): ST8SIA1.

[Reaction sequence 81]
1. Choline <=> Choline phosphate. ATP + Choline <=> ADP + Choline phosphate (R01021, EC 2.7.1.32). Catalysed by choline/ethanolamine kinase: CHKA (120233892), CHKB (120235333).
2. Choline phosphate <=> CDP-choline. CTP + Choline phosphate <=> Diphosphate + CDP-choline (R01890, EC 2.7.7.15). Catalysed by choline-phosphate cytidylyltransferase: PCYT1A (120244369), PCYT1B (120248765).
3. CDP-choline <=> Phosphatidylcholine. CDP-choline + 1,2-Diacyl-sn-glycerol <=> CMP + Phosphatidylcholine (R01321, EC 2.7.8.2). Catalysed by diacylglycerol cholinephosphotransferase: CHPT1 (120245443); choline/ethanolamine phosphotransferase: CEPT1 (120223485).

[Reaction sequence 82]
1. Phosphatidylethanolamine <=> Phosphatidyl-N-methylethanolamine. S-Adenosyl-L-methionine + Phosphatidylethanolamine <=> S-Adenosyl-L-homocysteine + Phosphatidyl-N-methylethanolamine (R02056, EC 2.1.1.17). Catalysed by phosphatidylethanolamine/phosphatidyl-N-methylethanolamine N-methyltransferase: PEMT (120228711).
2. Phosphatidyl-N-methylethanolamine <=> Phosphatidyl-N-dimethylethanolamine. S-Adenosyl-L-methionine + Phosphatidyl-N-methylethanolamine <=> S-Adenosyl-L-homocysteine + Phosphatidyl-N-dimethylethanolamine (R03424, EC 2.1.1.71). Catalysed by phosphatidylethanolamine/phosphatidyl-N-methylethanolamine N-methyltransferase: PEMT.
3. Phosphatidyl-N-dimethylethanolamine <=> Phosphatidylcholine. S-Adenosyl-L-methionine + Phosphatidyl-N-dimethylethanolamine <=> S-Adenosyl-L-homocysteine + Phosphatidylcholine (R01320, EC 2.1.1.71). Catalysed by phosphatidylethanolamine/phosphatidyl-N-methylethanolamine N-methyltransferase: PEMT.

[Reaction sequence 83]
1. Ethanolamine <=> Ethanolamine phosphate. ATP + Ethanolamine <=> ADP + Ethanolamine phosphate (R01468, EC 2.7.1.82). Catalysed by ethanolamine kinase: ETNK2 (120228879), ETNK1 (120235997); choline/ethanolamine kinase: CHKA, CHKB.
2. Ethanolamine phosphate <=> CDP-ethanolamine. CTP + Ethanolamine phosphate <=> Diphosphate + CDP-ethanolamine (R02038, EC 2.7.7.14). Catalysed by ethanolamine-phosphate cytidylyltransferase: PCYT2 (120228251).
3. CDP-ethanolamine <=> Phosphatidylethanolamine. CDP-ethanolamine + 1,2-Diacyl-sn-glycerol <=> CMP + Phosphatidylethanolamine (R02057, EC 2.7.8.1). Catalysed by ethanolaminephosphotransferase: SELENOI (120235826); choline/ethanolamine phosphotransferase: CEPT1.

[Reaction sequence 84 (genes listed for only part of it)]
1. D-Glucose 1-phosphate <=> UDP-glucose. Reaction R00289 (UGP2), as in step 3 of reaction sequence 78.
2. UDP-glucose <=> Amylose. UDP-glucose + Amylose <=> UDP + Amylose (R00292, EC 2.4.1.11). Catalysed by glycogen synthase: GYS2 (120236006), GYS1 (120242839); glycogenin: GYG1 (120237606), GYG2 (120240541).
3. From the substrate of step 1: D-Glucose 1-phosphate <=> ADP-glucose. Reaction R00948. No gene is listed for this step.
4. ADP-glucose <=> Amylose. Reaction R02421. No gene is listed for this step.
5. Amylose <=> Starch (R02110, EC 2.4.1.18). Catalysed by 1,4-alpha-glucan branching enzyme: GBE1 (120246233).

[Reaction sequence 85]
1. Octanoyl-[acp] <=> [Glycine cleavage system H]-N6-octanoyl-L-lysine. Octanoyl-[acp] + Glycine cleavage system H <=> [Glycine cleavage system H]-N6-octanoyl-L-lysine + Acyl-carrier protein (R12428, EC 2.3.1.181). Catalysed by lipoyl(octanoyl) transferase 2: LIPT2 (120229576).
2. [Glycine cleavage system H]-N6-octanoyl-L-lysine <=> Dihydrolipoylprotein. [Glycine cleavage system H]-N6-octanoyl-L-lysine + [Fe-S] cluster scaffold protein carrying a [4Fe-4S]2+ cluster + 2 S-Adenosyl-L-methionine + 2 Reduced [2Fe-2S] ferredoxin + 8 H+ <=> Dihydrolipoylprotein + [Fe-S] cluster scaffold protein + 2 Hydrogen sulfide + 4 Fe2+ + 2 L-Methionine + 2 5'-Deoxyadenosine + 2 Oxidized [2Fe-2S] ferredoxin (R12424, EC 2.8.1.8). Catalysed by lipoyl synthase: LIAS (120228565).
3. Dihydrolipoylprotein <=> Enzyme N6-(dihydrolipoyl)lysine. Dihydrolipoylprotein + Lipoyl-carrier protein E2 <=> Glycine cleavage system H + Enzyme N6-(dihydrolipoyl)lysine (R12432, EC 2.3.1.204). Catalysed by lipoyltransferase 1: LIPT1 (120220804).

[Reaction sequence 86]
1. Betaine <=> N,N-Dimethylglycine. Betaine + L-Homocysteine <=> N,N-Dimethylglycine + L-Methionine (R02821, EC 2.1.1.5). Catalysed by betaine-homocysteine S-methyltransferase: BHMT (120242011).
2. N,N-Dimethylglycine <=> Sarcosine. N,N-Dimethylglycine + Tetrahydrofolate + Electron-transferring flavoprotein <=> Sarcosine + 5,10-Methylenetetrahydrofolate + Reduced electron-transferring flavoprotein (R01565, EC 1.5.8.4). Catalysed by dimethylglycine dehydrogenase: DMGDH (120242009).

The pathway described above: Metabolic pathways - Hyaena hyaena (striped hyena)
KEGG pathway hhv01100
